Arginine and proline metabolism in Cutibacterium acnes HL043PA1
Subsystem of AGORA2 Cutibacterium acnes HL043PA1, a genome-scale metabolic model of Cutibacterium acnes HL043PA1, version 2.01. It holds 26 reactions and 30 genes.

1. 1-Pyrroline-4-hydroxy-2-carboxylate aminohydrolase (decyclizing), EC 3.5.4.22
   1-Pyrroline-4-hydroxy-2-carboxylate + H2O + H+ ⇌ 2,5-Dioxopentanoate + Ammonium  (cytosol)
   Genes: WP_032500438.1 or HMPREF9570_RS01730
   MetaNetX MNXR93752

2. 5-deoxyadenosine nuclosidase
   5-Deoxyadenosine + H2O → 5-deoxyribose + Adenine  (cytosol)

3. acetylglutamate kinase, EC 2.7.2.8
   N-acetyl-L-glutamate(2-) + ATP → N-acetyl-L-gamma-glutamyl phosphate(3-) + ADP  (cytosol)
   Genes: 765072.3.2429_19_1.peg
   MetaNetX MNXR382

4. acetylornithine transaminase, EC 2.6.1.11
   N(2)-acetyl-L-ornithine + 2-Oxoglutarate ⇌ 2-acetamido-5-oxopentanoate + L-glutamate  (cytosol)
   Genes: 765072.3.2430_7.peg
   MetaNetX MNXR30610

5. glutamate 5-kinase, EC 2.7.2.11
   ATP + L-glutamate → ADP + L-Glutamate 5-phosphate  (cytosol)
   Genes: 765072.3.683.peg
   MetaNetX MNXR32778

6. Glutamate-5-semialdehyde dehydrogenase, reversible, EC 1.2.1.41
   L-Glutamate 5-phosphate + H+ + NADPH ⇌ L-Glutamate 5-semialdehyde + NADP+ + phosphate  (cytosol)
   Genes: 765072.3.684.peg
   MetaNetX MNXR2454

7. L-Ornithine:2-oxo-acid aminotransferase
   2-Oxocarboxylate + Ornithine ⇌ L-Glutamate 5-semialdehyde + H+ + L-2-Amino acid  (cytosol)
   Genes: WP_002518122.1

8. L-ornithine:2-oxoglutarate aminotransferase
   2-Oxoglutarate + Ornithine ⇌ 3,4-Dihydro-2H-Pyrrole-2-carboxylate + L-glutamate + H2O + H+  (cytosol)
   Genes: WP_002518122.1

9. Adenosylmethionine Decarboxylase, EC 4.1.1.50
   S-Adenosyl-L-methionine + H+ → S-Adenosylmethioninamine + CO2  (cytosol)
   Rhea 15984; KEGG R00178; MetaNetX MNXR95455

10. allophanate hydrolase, EC 3.5.1.54
   Allophanate + H2O + 3 H+ → 2 CO2 + 2 Ammonium  (cytosol)
   Genes: (WP_002513006.1 or WP_002519980.1) or (HMPREF9570_RS04820 and HMPREF9570_RS04825)
   MetaNetX MNXR81667

11. L-Arginine:glycine amidinotransferase
   4-Aminobutanoate + L-arginine ⇌ 4-Guanidinobutanoate + Ornithine  (cytosol)
   Genes: WP_002520051.1 or HMPREF9570_RS05570

12. ornithine transaminase, EC 2.6.1.13
   2-Oxoglutarate + Ornithine → L-Glutamate 5-semialdehyde + L-glutamate  (cytosol)
   Genes: WP_002518122.1
   MetaNetX MNXR32050

13. Arginine deiminase, EC 3.5.3.6
   L-arginine + H2O → L-citrulline + Ammonium  (cytosol)
   Genes: (WP_002547822.1 or HMPREF9570_RS00655) or (WP_002547822.1 or HMPREF9570_RS00655)
   MetaNetX MNXR81722

14. Carbamate kinase, EC 2.7.2.2
   ATP + CO2 + Ammonium ⇌ ADP + Carbamoyl phosphate + 2 H+  (cytosol)
   Genes: WP_002515151.1 or HMPREF9570_RS00665
   MetaNetX MNXR81878

15. N-acetylornithine carbamoyltransferase, EC 2.1.3.9
   N(2)-acetyl-L-ornithine + Carbamoyl phosphate → N-Acetyl-L-citrulline + phosphate  (cytosol)
   Genes: WP_002524206.1 or HMPREF9570_RS09970
   MetaNetX MNXR8742

16. Creatinine iminohydrolase
   creatinine + H2O + H+ ⇌ N-Methylhydantoin + Ammonium  (cytosol)
   Genes: HMPREF9570_RS01720

17. L-Erythro-4-Hydroxyglutamate:2-Oxoglutarate Aminotransferase, EC 2.6.1.1
   2-Oxoglutarate + erythro-4-hydroxy-L-glutamate(1-) → 4-hydroxy-2-oxoglutarate(2-) + L-glutamate  (cytosol)
   Genes: HMPREF9570_RS12545
   MetaNetX MNXR33771

18. 2-dehydro-3-deoxy-phosphogluconate aldolase, EC 4.1.2.14
   4-hydroxy-2-oxoglutarate(2-) ⇌ glyoxylate + Pyruvate  (cytosol)
   Genes: (HMPREF9570_RS05215 and HMPREF9570_RS05215) or HMPREF9570_RS05215
   MetaNetX MNXR1487

19. gamma-glutamyl-gamma aminobutyric acid dehydrogenase, EC 1.2.1.-
   gamma-glutamyl-gamma-butyraldehyde + H2O + NADP+ ⇌ gamma-glutamyl-gamma aminobutyric acid + 2 H+ + NADPH  (cytosol)
   Genes: WP_011183651.1 or HMPREF9570_RS04970
   MetaNetX MNXR2598

20. Gamma-glutamyl-gamma aminobutyric acid dehydrogenase, NAD, EC 1.2.1.-
   gamma-glutamyl-gamma-butyraldehyde + H2O + NAD+ ⇌ gamma-glutamyl-gamma aminobutyric acid + 2 H+ + NADH  (cytosol)
   Genes: HMPREF9570_RS04970 or WP_011183651.1
   MetaNetX MNXR85589

21. methylthioadenosine nucleosidase, EC 3.2.2.16
   5-Methylthioadenosine + H2O → 5-Methylthio-D-ribose + Adenine  (cytosol)
   Genes: (WP_002518978.1 or HMPREF9570_RS07160) and HMPREF9570_RS07160
   MetaNetX MNXR3638

22. L-ProlineNADP+ 5-oxidoreductase, EC 1.5.1.2
   NADP+ + L-proline ⇌ 1-Pyrroline-5-carboxylate + 2 H+ + NADPH  (cytosol)
   Genes: HMPREF9570_RS04975 or WP_002517422.1
   MetaNetX MNXR7299

23. L-ProlineNAD+ 5-Oxidoreductase, EC 1.5.1.2, 1.5.99.8
   NAD+ + L-proline → 1-Pyrroline-5-carboxylate + 2 H+ + NADH  (cytosol)
   Genes: WP_002517422.1 or HMPREF9570_RS04975
   Rhea 14108; KEGG R01248; MetaNetX MNXR102303

24. Proline Dehydrogenase, EC 1.5.-.-, 1.5.99.8
   FAD + L-proline → 1-Pyrroline-5-carboxylate + FADH2 + H+  (cytosol)
   Genes: HMPREF9570_RS04960 or HMPREF9570_RS00830
   KEGG R10507; MetaNetX MNXR103187

25. Proline dehydrogenase (trans-4-Hydroxy-L-proline), EC 1.5.99.8
   trans-4-hydroxy-L-proline + FAD ⇌ L-1-Pyrroline-3-hydroxy-5-carboxylate + FADH2 + H+  (cytosol)
   Genes: HMPREF9570_RS00830 or HMPREF9570_RS04960
   MetaNetX MNXR85051

26. Succinylarginine dihydrolase, EC 2.6.1.69
   2 H2O + 2 H+ + N2-Succinyl-L-arginine → CO2 + 2 Ammonium + N2-Succinyl-L-ornithine  (cytosol)
   Genes: HMPREF9570_RS00655 or WP_002547822.1
   MetaNetX MNXR84149

Genes: WP_032500438.1, HMPREF9570_RS01730, 765072.3.2429_19_1.peg, WP_002524206.1, HMPREF9570_RS09970, 765072.3.2430_7.peg, WP_002513006.1, WP_002519980.1, HMPREF9570_RS04820, HMPREF9570_RS04825, WP_002520051.1, HMPREF9570_RS05570, WP_002547822.1, HMPREF9570_RS00655, WP_002515151.1, HMPREF9570_RS00665, HMPREF9570_RS01720, HMPREF9570_RS05215, HMPREF9570_RS12545, 765072.3.684.peg, WP_011183651.1, HMPREF9570_RS04970, 765072.3.683.peg, WP_002518978.1, HMPREF9570_RS07160, WP_002518122.1, HMPREF9570_RS04975, WP_002517422.1, HMPREF9570_RS04960, HMPREF9570_RS00830